De Novo Triacylglycerol Biosynthesis TG(18:1(9Z)/22:0/22:1(13Z)) (SMP0075336, PW076352)

Organism: Bos taurus
Category: Metabolic
Propagated by homology from PW023090

Summary:
A triglyceride (TG, triacylglycerol, TAG, or triacylglyceride) is an ester derived from glycerol and three fatty acids. Triglycerides are the main constituents of body fat in humans and other animals, as well as vegetable fat. They are also present in the blood to enable the bidirectional transference of adipose fat and blood glucose from the liver, and are a major component of human skin oils (Wikipedia). De novo biosynthesis of triglycerides is also known as the phosphatidic acid pathway, and it is mainly associated with the liver and adipose tissue. All membrane-localized enzymes are coloured dark green in the image. First, dihydroxyacetone phosphate (or glycerone phosphate) from glycolysis is used by the cytosolic enzyme glycerol-3-phosphate dehydrogenase [NAD(+)] to synthesize sn-glycerol 3-phosphate. Second, the mitochondrial outer membrane enzyme glycerol-3-phosphate acyltransferase esterifies an acyl-group to the sn-1 position of sn-glycerol 3-phosphate to form 1-acyl-sn-glycerol 3-phosphate (lysophosphatidic acid or LPA). The next three steps are localized to the endoplasmic reticulum membrane. The enzyme 1-acyl-sn-glycerol-3-phosphate acyltransferase converts LPA into phosphatidic acid (1,2-diacyl-sn-glycerol 3-phosphate) by esterifying an acyl-group to the sn-2 position of the glycerol backbone. Next, magnesium-dependent phosphatidate phosphatase catalyzes the conversion of phosphatidic acid into diacylglycerol. Last, the enzyme diacylglycerol O-acyltransferase synthesizes triacylglycerol from diacylglycerol and a fatty acyl-CoA.

Proteins:
Glycerol-3-phosphate dehydrogenase [NAD(+)], cytoplasmic (GPD1, Q5EA88); Dihydroxyacetone phosphate acyltransferase (GNPAT, A4IF87); Lipin 1 (LPIN1, E1BPE8); Diacylglycerol O-acyltransferase 1 (DGAT1, Q8MK44); 1-acyl-sn-glycerol-3-phosphate acyltransferase alpha (AGPAT1, Q95JH2)

Metabolites:
Coenzyme A; DG(18:1(9Z)/22:0/0:0); Dihydroxyacetone phosphate; Docosanoyl-CoA; Erucoyl-CoA; Glycerol 3-phosphate; Hydrogen Ion; LPA(18:1(9Z)/0:0); NAD; NADH; Oleoyl-CoA; PA(18:1(9Z)/22:0); Phosphate; TG(18:1(9Z)/22:0/22:1(13Z)); Water

Steps:
1. NADH + Dihydroxyacetone phosphate + Hydrogen Ion => NAD + Glycerol 3-phosphate; catalysed by Glycerol-3-phosphate dehydrogenase [NAD(+)], cytoplasmic (GPD1)
2. Oleoyl-CoA + Glycerol 3-phosphate => Coenzyme A + LPA(18:1(9Z)/0:0); catalysed by Dihydroxyacetone phosphate acyltransferase (GNPAT)
3. Transport: LPA(18:1(9Z)/0:0) [Mitochondrial Outer Membrane] => LPA(18:1(9Z)/0:0) [Endoplasmic Reticulum Membrane]
4. LPA(18:1(9Z)/0:0) + Docosanoyl-CoA => Coenzyme A + PA(18:1(9Z)/22:0); catalysed by 1-acyl-sn-glycerol-3-phosphate acyltransferase alpha (AGPAT1)
5. Water + PA(18:1(9Z)/22:0) => DG(18:1(9Z)/22:0/0:0) + Phosphate; catalysed by Lipin 1 (LPIN1)
6. DG(18:1(9Z)/22:0/0:0) + Erucoyl-CoA => Coenzyme A + TG(18:1(9Z)/22:0/22:1(13Z)); catalysed by Diacylglycerol O-acyltransferase 1 (DGAT1)

Linked pathways:
Glycolysis via Dihydroxyacetone phosphate

References:
PMID 8944226